A KEGG organism pathway
Organism: Alkalicoccus halolimnae (Prokaryotes > Bacteria > Bacilli > Alkalicoccus) (part 7 of 7)
Genes are placed on KEGG's reference pathway by orthology. The organism may not use every step.

## Further reactions
- sn-Glycerol 3-phosphate <=> Glycerone phosphate. sn-Glycerol 3-phosphate + NAD+ <=> Glycerone phosphate + NADH + H+ (R00842, EC 1.1.1.94). Catalysed by glycerol-3-phosphate dehydrogenase (NAD(P)+): FTX54_007945.
- sn-Glycerol 3-phosphate <=> Glycerone phosphate. sn-Glycerol 3-phosphate + NADP+ <=> Glycerone phosphate + NADPH + H+ (R00844, EC 1.1.1.94). Catalysed by glycerol-3-phosphate dehydrogenase (NAD(P)+): FTX54_007945.
- sn-Glycerol 3-phosphate <=> Glycerol. ATP + Glycerol <=> ADP + sn-Glycerol 3-phosphate (R00847, EC 2.7.1.30). Catalysed by glycerol kinase: glpK (FTX54_006130).
- sn-Glycerol 3-phosphate <=> Glycerone phosphate. sn-Glycerol 3-phosphate + FAD <=> Glycerone phosphate + FADH2 (R00848, EC 1.1.5.3). Catalysed by glycerol-3-phosphate dehydrogenase: FTX54_006135, FTX54_010880.
- sn-Glycerol 3-phosphate <=> 1-Acyl-sn-glycerol 3-phosphate. Acyl phosphate + sn-Glycerol 3-phosphate <=> 1-Acyl-sn-glycerol 3-phosphate + Orthophosphate (R12241, EC 2.3.1.275). Catalysed by acyl phosphate:glycerol-3-phosphate acyltransferase: plsY (FTX54_007940).
- 1,2-Diacyl-sn-glycerol <=> Phosphatidate. ATP + 1,2-Diacyl-sn-glycerol <=> ADP + Phosphatidate (R02240, EC 2.7.1.107). Catalysed by diacylglycerol kinase (ATP): FTX54_007000; diacylglycerol kinase (ATP): FTX54_005115.
- Diglucosyldiacylglycerol <=> Glycerophosphoglycoglycerolipid. Phosphatidylglycerol + Diglucosyldiacylglycerol <=> 1,2-Diacyl-sn-glycerol + Glycerophosphoglycoglycerolipid (R05081, EC 2.7.8.20). Catalysed by lipoteichoic acid synthase: FTX54_015950.
- alpha-Kojibiosyldiacylglycerol <=> Glycerophosphoglycoglycerolipid. Phosphatidylglycerol + alpha-Kojibiosyldiacylglycerol <=> 1,2-Diacyl-sn-glycerol + Glycerophosphoglycoglycerolipid (R10849, EC 2.7.8.20). Catalysed by lipoteichoic acid synthase: FTX54_015950.
- N-Acetyl-D-glucosamine 6-phosphate <=> D-Glucosamine 6-phosphate. N-Acetyl-D-glucosamine 6-phosphate + H2O <=> D-Glucosamine 6-phosphate + Acetate (R02059, EC 3.5.1.25). Catalysed by N-acetylglucosamine-6-phosphate deacetylase: nagA (FTX54_003670).
- N-Acetyl-D-glucosamine 6-phosphate <=> N-Acetylmuramic acid 6-phosphate. (R)-Lactate + N-Acetyl-D-glucosamine 6-phosphate <=> N-Acetylmuramic acid 6-phosphate + H2O (R08555, EC 4.2.1.126). Catalysed by N-acetylmuramic acid 6-phosphate etherase: murQ (FTX54_001315).
- Lactosylceramide <=> Globotriaosylceramide. H2O + Globotriaosylceramide <=> D-Galactose + Lactosylceramide (R05961, EC 3.2.1.22). Catalysed by alpha-galactosidase: FTX54_001570; alpha-galactosidase: FTX54_001545.
- CDP-diacylglycerol <=> Phosphatidylglycerophosphate. CDP-diacylglycerol + sn-Glycerol 3-phosphate <=> CMP + Phosphatidylglycerophosphate (R01801, EC 2.7.8.5). Catalysed by CDP-diacylglycerol---glycerol-3-phosphate 3-phosphatidyltransferase: pgsA (FTX54_009155).
- Phosphatidylglycerophosphate <=> Phosphatidylglycerol. Phosphatidylglycerophosphate + H2O <=> Phosphatidylglycerol + Orthophosphate (R02029, EC 3.1.3.27). Catalysed by phosphatidylglycerophosphatase: FTX54_006840.
- Cardiolipin <=> Phosphatidylglycerol. 2 Phosphatidylglycerol <=> Cardiolipin + Glycerol (R07390, EC 2.7.8.-). Catalysed by cardiolipin synthase A/B: cls (FTX54_008530), cls (FTX54_010550), cls (FTX54_014670), cls (FTX54_015725).
- D-Glucose 6-phosphate <=> D-Glucose. ATP + D-Glucose <=> ADP + D-Glucose 6-phosphate (R00299, EC 2.7.1.2). Catalysed by glucokinase: FTX54_007260, FTX54_014445.
- D-Glucose 6-phosphate <=> D-Fructose 6-phosphate (R00771, EC 5.3.1.9). Catalysed by glucose-6-phosphate isomerase: FTX54_013425.
- D-Ornithine <=> D-Arginine. D-Arginine + H2O <=> D-Ornithine + Urea (R02458, EC 3.5.3.10). Catalysed by guanidinobutyrase / D-arginase: FTX54_006540.
- D-Ornithine <=> 5-Amino-2-oxopentanoic acid. D-Ornithine + 2-Oxo acid <=> 5-Amino-2-oxopentanoic acid + D-Amino acid (R02459, EC 2.6.1.21). Catalysed by D-alanine transaminase: FTX54_012355.
- Glutathione <=> Cys-Gly. Glutathione + H2O <=> Cys-Gly + L-Glutamate (R00494, EC 3.4.19.13). Catalysed by gamma-glutamyltranspeptidase / glutathione hydrolase: FTX54_003250, FTX54_004290, FTX54_005000, FTX54_005850, FTX54_014870, FTX54_014905.
- Glutathione <=> (5-L-Glutamyl)-L-amino acid. Glutathione + L-Amino acid <=> Cys-Gly + (5-L-Glutamyl)-L-amino acid (R01262, EC 2.3.2.2). Catalysed by gamma-glutamyltranspeptidase / glutathione hydrolase: FTX54_003250, FTX54_004290, FTX54_005000, FTX54_005850, FTX54_014870, FTX54_014905.
- R-S-Glutathione <=> R-S-Cysteinylglycine. R-S-Glutathione + H2O <=> R-S-Cysteinylglycine + L-Glutamate (R03916, EC 2.3.2.2). Catalysed by gamma-glutamyltranspeptidase / glutathione hydrolase: FTX54_003250, FTX54_004290, FTX54_005000, FTX54_005850, FTX54_014870, FTX54_014905.
- Glutathione disulfide <=> Glutathione. Hydrogen peroxide + 2 Glutathione <=> Glutathione disulfide + 2 H2O (R00274, EC 1.11.1.9). Catalysed by glutathione peroxidase: FTX54_003040.
- L-Fucose <=> L-Fucono-1,5-lactone. L-Fucose + NAD+ <=> L-Fucono-1,5-lactone + NADH + H+ (R08926, EC 1.1.1.122). Catalysed by D-threo-aldose 1-dehydrogenase: FTX54_001865.
- (R)-Malate <=> Pyruvate. (R)-Malate + NAD+ <=> Pyruvate + CO2 + NADH + H+ (R00215, EC 1.1.1.83). Catalysed by tartrate dehydrogenase/decarboxylase / D-malate dehydrogenase: FTX54_015055.
- 4-Hydroxy-2-oxoglutarate <=> Glyoxylate. 4-Hydroxy-2-oxoglutarate <=> Pyruvate + Glyoxylate (R00470, EC 4.1.3.42). Catalysed by 2-dehydro-3-deoxyphosphogluconate aldolase / (4S)-4-hydroxy-2-oxoglutarate aldolase: eda.
- L-Asparagine <=> L-Aspartate. L-Asparagine + H2O <=> L-Aspartate + Ammonia (R00485, EC 3.5.1.1). Catalysed by L-asparaginase: FTX54_007895.
- Formamide <=> Ammonia. Formamide + H2O <=> Formate + Ammonia (R00524, EC 3.5.1.49). Catalysed by formamidase: fmdA (FTX54_005195).
- L-Asparagine <=> L-Aspartate. ATP + L-Aspartate + L-Glutamine + H2O <=> AMP + Diphosphate + L-Asparagine + L-Glutamate (R00578, EC 6.3.5.4). Catalysed by asparagine synthase (glutamine-hydrolysing): asnB (FTX54_002780).
- ITP <=> IMP. ITP + H2O <=> IMP + Diphosphate (R00720, EC 3.6.1.66). Catalysed by XTP/dITP diphosphohydrolase: FTX54_012450.
- ITP <=> IDP. ATP + IDP <=> ADP + ITP (R00722, EC 2.7.4.6). Catalysed by nucleoside-diphosphate kinase: ndk.
- Ethanol <=> Acetaldehyde. Ethanol + NAD+ <=> Acetaldehyde + NADH + H+ (R00754, EC 1.1.1.1). Catalysed by S-(hydroxymethyl)glutathione dehydrogenase / alcohol dehydrogenase: FTX54_001675.
- Maltose 6'-phosphate <=> D-Glucose 6-phosphate. H2O + Maltose 6'-phosphate <=> D-Glucose + D-Glucose 6-phosphate (R00838, EC 3.2.1.122). Catalysed by maltose-6'-phosphate glucosidase: FTX54_000870.
- D-Ribose <=> D-Ribose 5-phosphate. ATP + D-Ribose <=> ADP + D-Ribose 5-phosphate (R01051, EC 2.7.1.15). Catalysed by ribokinase: rbsK (FTX54_002185), FTX54_002195, rbsK (FTX54_014505), rbsK (FTX54_014735).
- ADP-ribose <=> D-Ribose 5-phosphate. ADP-ribose + H2O <=> AMP + D-Ribose 5-phosphate (R01054, EC 3.6.1.13, 3.6.1.-). Catalysed by ADP-ribose diphosphatase: FTX54_007705.
- Butanoylphosphate <=> Butanoyl-CoA. Butanoyl-CoA + Orthophosphate <=> CoA + Butanoylphosphate (R01174, EC 2.3.1.19). Catalysed by phosphate butyryltransferase: FTX54_007475.
- O-Acetyl-L-homoserine <=> L-Homocysteine. O-Acetyl-L-homoserine + Hydrogen sulfide <=> L-Homocysteine + Acetate (R01287, EC 2.5.1.49). Catalysed by O-acetylhomoserine (thiol)-lyase: FTX54_013290.
- 2-Oxosuccinamate <=> Oxaloacetate. 2-Oxosuccinamate + H2O <=> Oxaloacetate + Ammonia (R00348, EC 3.5.1.3). Catalysed by omega-amidase: FTX54_004010, FTX54_014350.
- Acyl-[acyl-carrier protein] <=> trans-2,3-Dehydroacyl-[acyl-carrier protein]. Acyl-[acyl-carrier protein] + NADP+ <=> trans-2,3-Dehydroacyl-[acyl-carrier protein] + NADPH + H+ (R01404, EC 1.3.1.10, 1.3.1.104). Catalysed by enoyl-[acyl-carrier protein] reductase I: fabI; enoyl-[acyl-carrier protein] reductase III: fabL.
- 1,4-beta-D-Xylan <=> D-Xylose. D-Xylose + 1,4-beta-D-Xylan <=> 1,4-beta-D-Xylan + H2O (R01433, EC 3.2.1.37). Catalysed by xylan 1,4-beta-xylosidase: FTX54_002445, FTX54_002965.
- D-Xylose <=> D-Xylulose (R01432, EC 5.3.1.5). Catalysed by xylose isomerase: xylA.
- Cob(I)alamin <=> Cobamide coenzyme. ATP + Cob(I)alamin <=> Triphosphate + Cobamide coenzyme (R01492, EC 2.5.1.17). Catalysed by cob(I)alamin adenosyltransferase: FTX54_007835; cob(I)alamin adenosyltransferase: FTX54_003085.
- Deoxycytidine <=> dCMP. ATP + Deoxycytidine <=> ADP + dCMP (R01666, EC 2.7.1.74). Catalysed by deoxyadenosine/deoxycytidine kinase: FTX54_008310.
- Butanoylphosphate <=> Butanoic acid. ATP + Butanoic acid <=> ADP + Butanoylphosphate (R01688, EC 2.7.2.7). Catalysed by butyrate kinase: buk (FTX54_007485).
- (R)-S-Lactoylglutathione <=> (R)-Lactate. (R)-S-Lactoylglutathione + H2O <=> Glutathione + (R)-Lactate (R01736, EC 3.1.2.6). Catalysed by hydroxyacylglutathione hydrolase: FTX54_007280.
- 2-Keto-D-gluconic acid <=> D-Gluconic acid. D-Gluconic acid + FAD <=> 2-Keto-D-gluconic acid + FADH2 (R01741, EC 1.1.99.3). Catalysed by gluconate 2-dehydrogenase alpha chain: FTX54_001820, FTX54_001845; gluconate 2-dehydrogenase gamma chain: FTX54_001825, FTX54_001850.
- O-Acetyl-L-homoserine <=> L-Homoserine. Acetyl-CoA + L-Homoserine <=> CoA + O-Acetyl-L-homoserine (R01776, EC 2.3.1.31). Catalysed by homoserine O-succinyltransferase/O-acetyltransferase: metA.
- O-Acetyl-L-homoserine <=> L-Homocysteine. O-Acetyl-L-homoserine + Thiosulfate + Thioredoxin + H+ <=> L-Homocysteine + Sulfite + Thioredoxin disulfide + Acetate (R02026). Catalysed by cystathionine gamma-synthase: FTX54_003300, FTX54_013345; O-acetylhomoserine (thiol)-lyase: FTX54_013290.
- Imidazole-4-acetaldehyde <=> Imidazole-4-acetate. Imidazole-4-acetaldehyde + NAD+ + H2O <=> Imidazole-4-acetate + NADH + H+ (R04065, EC 1.2.1.3). Catalysed by aldehyde dehydrogenase (NAD+): FTX54_005410.
- D-Mannitol 1-phosphate <=> D-Fructose 6-phosphate. D-Mannitol 1-phosphate + NAD+ <=> D-Fructose 6-phosphate + NADH + H+ (R00758, EC 1.1.1.17). Catalysed by mannitol-1-phosphate 5-dehydrogenase: FTX54_001950, FTX54_002290.
- (S)-Lactaldehyde <=> (S)-Lactate. (S)-Lactaldehyde + NAD+ + H2O <=> (S)-Lactate + NADH + H+ (R01446, EC 1.2.1.22). Catalysed by lactaldehyde dehydrogenase / glycolaldehyde dehydrogenase: aldA.
- (S)-Lactaldehyde <=> Methylglyoxal. (S)-Lactaldehyde + NADP+ <=> Methylglyoxal + NADPH + H+ (R02260, EC 1.1.1.283). Catalysed by methylglyoxal/glyoxal reductase: FTX54_015910.
- Nicotinamide-beta-riboside <=> Nicotinamide. Nicotinamide-beta-riboside + Orthophosphate <=> Nicotinamide + alpha-D-Ribose 1-phosphate (R02294, EC 2.4.2.1). Catalysed by purine-nucleoside phosphorylase: FTX54_007725, FTX54_007730; purine-nucleoside phosphorylase: deoD.
- Nicotinamide D-ribonucleotide <=> NAD+. ATP + Nicotinamide D-ribonucleotide <=> Diphosphate + NAD+ (R00137, EC 2.7.7.18). Catalysed by nicotinate-nucleotide adenylyltransferase: nadD.
- L-Rhamnose <=> L-Rhamnulose (R02437, EC 5.3.1.14). Catalysed by L-rhamnose isomerase: rhaA (FTX54_004360).
- L-Rhamnulose <=> L-Rhamnulose 1-phosphate. ATP + L-Rhamnulose <=> ADP + L-Rhamnulose 1-phosphate (R03014, EC 2.7.1.5). Catalysed by rhamnulokinase: rhaB.
- Deoxycytidine <=> Deoxyuridine. Deoxycytidine + H2O <=> Deoxyuridine + Ammonia (R02485, EC 3.5.4.5). Catalysed by cytidine deaminase: FTX54_007005.
- Deoxyuridine <=> dUMP. ATP + Deoxyuridine <=> ADP + dUMP (R02099, EC 2.7.1.21). Catalysed by thymidine kinase: FTX54_015625.
- Deoxyuridine <=> Uracil. Deoxyuridine + Orthophosphate <=> Uracil + 2-Deoxy-D-ribose 1-phosphate (R02484, EC 2.4.2.2, 2.4.2.1). Catalysed by pyrimidine-nucleoside phosphorylase: FTX54_007735; purine-nucleoside phosphorylase: FTX54_007725, FTX54_007730; purine-nucleoside phosphorylase: deoD.
- Mannitol <=> D-Mannitol 1-phosphate. Protein N(pi)-phospho-L-histidine + Mannitol <=> Protein histidine + D-Mannitol 1-phosphate (R02704, EC 2.7.1.197). Catalysed by mannitol PTS system EIIA component: FTX54_001955; mannitol PTS system EIICBA or EIICB component: FTX54_001965, FTX54_002280.
- beta-D-Fructose 6-phosphate <=> alpha-D-Glucose 6-phosphate. alpha-D-Glucose 6-phosphate <=> beta-D-Fructose 6-phosphate (R02740, EC 5.3.1.9). Catalysed by glucose-6-phosphate isomerase: FTX54_013425.
- 2-Deoxy-D-ribose 1-phosphate <=> 2-Deoxy-D-ribose 5-phosphate (R02749, EC 5.4.2.7). Catalysed by phosphopentomutase: deoB.
- 2-Deoxy-D-ribose 5-phosphate <=> D-Glyceraldehyde 3-phosphate. 2-Deoxy-D-ribose 5-phosphate <=> D-Glyceraldehyde 3-phosphate + Acetaldehyde (R01066, EC 4.1.2.4). Catalysed by deoxyribose-phosphate aldolase: deoC (FTX54_005130).
- 2-Deoxy-D-ribose 5-phosphate <=> Deoxyribose. 2-Deoxy-D-ribose 5-phosphate + ADP <=> Deoxyribose + ATP (R02750, EC 2.7.1.15). Catalysed by ribokinase: rbsK, FTX54_002195.
- 3-Oxoacyl-[acyl-carrier protein] <=> (3R)-3-Hydroxyacyl-[acyl-carrier protein]. (3R)-3-Hydroxyacyl-[acyl-carrier protein] + NADP+ <=> 3-Oxoacyl-[acyl-carrier protein] + NADPH + H+ (R02767, EC 1.1.1.100). Catalysed by 3-oxoacyl-[acyl-carrier protein] reductase: FTX54_000275, FTX54_009170, fabG, FTX54_012840.
- (3R)-3-Hydroxyacyl-[acyl-carrier protein] <=> trans-2,3-Dehydroacyl-[acyl-carrier protein]. (3R)-3-Hydroxyacyl-[acyl-carrier protein] <=> trans-2,3-Dehydroacyl-[acyl-carrier protein] + H2O (R10208, EC 4.2.1.59). Catalysed by 3-hydroxyacyl-[acyl-carrier-protein] dehydratase: fabZ.
- UDP-N-acetylmuramoyl-L-alanine <=> UDP-N-acetylmuramoyl-L-alanyl-D-glutamate. ATP + UDP-N-acetylmuramoyl-L-alanine + D-Glutamate <=> ADP + Orthophosphate + UDP-N-acetylmuramoyl-L-alanyl-D-glutamate (R02783, EC 6.3.2.9). Catalysed by UDP-N-acetylmuramoylalanine--D-glutamate ligase: murD (FTX54_009755).
- UDP-N-acetylmuramoyl-L-alanyl-gamma-D-glutamyl-L-lysine <=> UDPMurNAc(oyl-L-Ala-D-gamma-Glu-L-Lys-D-Ala-D-Ala). ATP + UDP-N-acetylmuramoyl-L-alanyl-gamma-D-glutamyl-L-lysine + D-Alanyl-D-alanine <=> ADP + Orthophosphate + UDPMurNAc(oyl-L-Ala-D-gamma-Glu-L-Lys-D-Ala-D-Ala) (R04573, EC 6.3.2.10). Catalysed by UDP-N-acetylmuramoyl-tripeptide--D-alanyl-D-alanine ligase: murF.
- UDPMurNAc(oyl-L-Ala-D-gamma-Glu-L-Lys-D-Ala-D-Ala) <=> MurAc(oyl-L-Ala-D-gamma-Glu-L-Lys-D-Ala-D-Ala)-diphospho-undecaprenol. UDPMurNAc(oyl-L-Ala-D-gamma-Glu-L-Lys-D-Ala-D-Ala) + di-trans,poly-cis-Undecaprenyl phosphate <=> UMP + MurAc(oyl-L-Ala-D-gamma-Glu-L-Lys-D-Ala-D-Ala)-diphospho-undecaprenol (R05629, EC 2.7.8.13). Catalysed by phospho-N-acetylmuramoyl-pentapeptide-transferase: mraY.
- MurAc(oyl-L-Ala-D-gamma-Glu-L-Lys-D-Ala-D-Ala)-diphospho-undecaprenol <=> Undecaprenyl-diphospho-N-acetylmuramoyl-(N-acetylglucosamine)-L-alanyl-gamma-D-glutamyl-L-lysyl-D-alanyl-D-alanine. MurAc(oyl-L-Ala-D-gamma-Glu-L-Lys-D-Ala-D-Ala)-diphospho-undecaprenol + UDP-N-acetyl-alpha-D-glucosamine <=> Undecaprenyl-diphospho-N-acetylmuramoyl-(N-acetylglucosamine)-L-alanyl-gamma-D-glutamyl-L-lysyl-D-alanyl-D-alanine + UDP (R05662, EC 2.4.1.227). Catalysed by UDP-N-acetylglucosamine--N-acetylmuramyl-(pentapeptide) pyrophosphoryl-undecaprenol N-acetylglucosamine transferase: murG.
- XTP <=> Xanthosine 5'-phosphate. XTP + H2O <=> Xanthosine 5'-phosphate + Diphosphate (R02720, EC 3.6.1.66). Catalysed by XTP/dITP diphosphohydrolase: FTX54_012450.
- Pantetheine <=> Pantetheine 4'-phosphate. ATP + Pantetheine <=> ADP + Pantetheine 4'-phosphate (R02971, EC 2.7.1.33). Catalysed by type I pantothenate kinase: coaA; type III pantothenate kinase: FTX54_000360.
- 3-Mercaptolactate <=> Mercaptopyruvate. 3-Mercaptolactate + NAD+ <=> Mercaptopyruvate + NADH + H+ (R03104, EC 1.1.1.27). Catalysed by L-lactate dehydrogenase: FTX54_007240.
- UDP-N-acetylmuramoyl-L-alanine <=> UDP-N-acetylmuramate. ATP + UDP-N-acetylmuramate + L-Alanine <=> ADP + Orthophosphate + UDP-N-acetylmuramoyl-L-alanine (R03193, EC 6.3.2.8). Catalysed by UDP-N-acetylmuramate--alanine ligase: murC (FTX54_012995).
- O-Acetyl-L-homoserine <=> L-Cystathionine. O-Acetyl-L-homoserine + L-Cysteine <=> L-Cystathionine + Acetate (R03217, EC 2.5.1.48). Catalysed by cystathionine gamma-synthase: FTX54_003300, FTX54_013345.
- 4-Trimethylammoniobutanal <=> 4-Trimethylammoniobutanoate. 4-Trimethylammoniobutanal + NAD+ + H2O <=> 4-Trimethylammoniobutanoate + NADH + H+ (R03283, EC 1.2.1.3). Catalysed by aldehyde dehydrogenase (NAD+): FTX54_005410.
- 2',3'-Cyclic AMP <=> 3'-AMP. 2',3'-Cyclic AMP + H2O <=> 3'-AMP (R03537, EC 3.1.4.16). Catalysed by 2',3'-cyclic-nucleotide 2'-phosphodiesterase: FTX54_009130.
- 2',3'-Cyclic UMP <=> 3'-UMP. 2',3'-Cyclic UMP + H2O <=> 3'-UMP (R03538, EC 3.1.4.16). Catalysed by 2',3'-cyclic-nucleotide 2'-phosphodiesterase: FTX54_009130.
- Carbamate <=> Carbamoyl phosphate. ATP + Carbamate <=> ADP + Carbamoyl phosphate (R01395, EC 6.3.5.5). Catalysed by carbamoyl-phosphate synthase large subunit: carB, FTX54_010815, FTX54_013220; carbamoyl-phosphate synthase small subunit: FTX54_008555, FTX54_009675.
- D-Allose 6-phosphate <=> D-Allulose 6-phosphate (R09030, EC 5.3.1.6). Catalysed by ribose 5-phosphate isomerase B: rpiB.
- L-Selenocysteine <=> L-Alanine + Hydrogen selenide. L-Selenocysteine + Reduced acceptor <=> Hydrogen selenide + L-Alanine + Acceptor (R03599, EC 4.4.1.16). Catalysed by cysteine desulfurase / selenocysteine lyase: FTX54_013750.
- Hydrogen selenide <=> Selenophosphoric acid. ATP + Hydrogen selenide + H2O <=> AMP + Selenophosphoric acid + Orthophosphate (R03595, EC 2.7.9.3). Catalysed by selenide, water dikinase: selD (FTX54_008970).
- Selenophosphoric acid <=> L-Selenocysteinyl-tRNA(Sec). L-Seryl-tRNA(Sec) + Selenophosphoric acid <=> L-Selenocysteinyl-tRNA(Sec) + Orthophosphate (R08219, EC 2.9.1.1). Catalysed by L-seryl-tRNA(Ser) seleniumtransferase: selA (FTX54_008965).
- Glutaminyl-tRNA <=> L-Glutamine. ATP + L-Glutamine + tRNA(Gln) <=> AMP + Diphosphate + Glutaminyl-tRNA (R03652, EC 6.1.1.18). Catalysed by glutaminyl-tRNA synthetase: FTX54_016020.
- Phylloquinone <=> Phylloquinol. Phylloquinone + NADH + H+ <=> Phylloquinol + NAD+ (R03816, EC 1.6.5.2). Catalysed by NAD(P)H dehydrogenase (quinone): FTX54_012000; NAD(P)H dehydrogenase (quinone): wrbA; NAD(P)H dehydrogenase (quinone): FTX54_011430.
- Glutaminyl-tRNA <=> L-Glutamyl-tRNA(Gln). Glutaminyl-tRNA + L-Glutamate + Orthophosphate + ADP <=> L-Glutamyl-tRNA(Gln) + L-Glutamine + ATP + H2O (R03905, EC 6.3.5.7). Catalysed by aspartyl-tRNA(Asn)/glutamyl-tRNA(Gln) amidotransferase subunit A: gatA (FTX54_005100); aspartyl-tRNA(Asn)/glutamyl-tRNA(Gln) amidotransferase subunit B: gatB (FTX54_005105); aspartyl-tRNA(Asn)/glutamyl-tRNA(Gln) amidotransferase subunit C: gatC (FTX54_005095).
- L-Glutamyl-tRNA(Gln) <=> L-Glutamate. ATP + L-Glutamate + tRNA(Gln) <=> AMP + Diphosphate + L-Glutamyl-tRNA(Gln) (R03651, EC 6.1.1.24). Catalysed by nondiscriminating glutamyl-tRNA synthetase: gltX.
- 2',3'-Cyclic CMP <=> 3'-CMP. 2',3'-Cyclic CMP + H2O <=> 3'-CMP (R03929, EC 3.1.4.16). Catalysed by 2',3'-cyclic-nucleotide 2'-phosphodiesterase: FTX54_009130.
- alpha-D-Galactosyl-(1->4)-beta-D-galactosyl-(1->4)-beta-D-glucosyl-(1<->1)-ceramide <=> Lactosylceramide. alpha-D-Galactosyl-(1->4)-beta-D-galactosyl-(1->4)-beta-D-glucosyl-(1<->1)-ceramide + H2O <=> D-Galactose + Lactosylceramide (R03618, EC 3.2.1.22). Catalysed by alpha-galactosidase: FTX54_001570; alpha-galactosidase: FTX54_001545.
- 2-Methylbut-2-enoyl-CoA <=> (S)-2-Methylbutanoyl-CoA. (S)-2-Methylbutanoyl-CoA + Acceptor <=> 2-Methylbut-2-enoyl-CoA + Reduced acceptor (R03172, EC 1.3.8.1). Catalysed by butyryl-CoA dehydrogenase: FTX54_015700.
- 5-Hydroxyindoleacetaldehyde <=> 5-Hydroxyindoleacetate. 5-Hydroxyindoleacetaldehyde + NAD+ + H2O <=> 5-Hydroxyindoleacetate + H+ + NADH (R04903, EC 1.2.1.3). Catalysed by aldehyde dehydrogenase (NAD+): FTX54_005410.
- L-Selenocysteine <=> L-Selenocystathionine. O-Phosphorylhomoserine + L-Selenocysteine <=> L-Selenocystathionine + Orthophosphate (R04944, EC 2.5.1.48). Catalysed by cystathionine gamma-synthase: FTX54_003300, FTX54_013345.
- L-Selenocystathionine <=> Selenohomocysteine. L-Selenocystathionine + H2O <=> Selenohomocysteine + Ammonia + Pyruvate (R04941, EC 4.4.1.13). Catalysed by cysteine-S-conjugate beta-lyase: metC; cysteine-S-conjugate beta-lyase: FTX54_003225.
- Selenohomocysteine <=> L-Selenomethionine. Selenohomocysteine + 5-Methyltetrahydropteroyltri-L-glutamate <=> L-Selenomethionine + Tetrahydropteroyltri-L-glutamate (R09365, EC 2.1.1.13). Catalysed by 5-methyltetrahydrofolate--homocysteine methyltransferase: metH; methionine synthase / methylenetetrahydrofolate reductase (NADH): FTX54_003310.
- L-Selenomethionine <=> Methaneselenol. L-Selenomethionine + H2O <=> Methaneselenol + Ammonia + 2-Oxobutanoate (R04770, EC 4.4.1.11). Catalysed by methionine-gamma-lyase: megL.
- L-Selenomethionine <=> Selenomethionyl-tRNA(Met). ATP + L-Selenomethionine + tRNA(Met) <=> AMP + Diphosphate + Selenomethionyl-tRNA(Met) (R04773, EC 6.1.1.10). Catalysed by methionyl-tRNA synthetase: metG (FTX54_000210).
- L-Selenocysteine <=> L-Selenocystathionine. O-Succinyl-L-homoserine + L-Selenocysteine <=> L-Selenocystathionine + Succinate (R04946, EC 2.5.1.48). Catalysed by cystathionine gamma-synthase: FTX54_003300, FTX54_013345.
- D-Urobilinogen <=> Bilirubin beta-diglucuronide. Bilirubin beta-diglucuronide + 2 H2O + 3 Reduced acceptor <=> D-Urobilinogen + 2 D-Glucuronate + 3 Acceptor (R04979, EC 3.2.1.31). Catalysed by beta-glucuronidase: uidA.
- 2',3'-Cyclic GMP <=> Guanosine 3'-phosphate. 2',3'-Cyclic GMP + H2O <=> Guanosine 3'-phosphate (R05135, EC 3.1.4.16). Catalysed by 2',3'-cyclic-nucleotide 2'-phosphodiesterase: FTX54_009130.
- trans-3-Chloroacrylic acid <=> trans-3-Chloroallyl aldehyde. trans-3-Chloroallyl aldehyde + H2O <=> trans-3-Chloroacrylic acid + 2 H+ (R05237, EC 1.2.1.3). Catalysed by aldehyde dehydrogenase (NAD+): FTX54_005410.
- trans-3-Chloroallyl aldehyde <=> trans-3-Chloro-2-propene-1-ol. trans-3-Chloro-2-propene-1-ol + NAD+ <=> trans-3-Chloroallyl aldehyde + NADH + H+ (R05233, EC 1.1.1.1). Catalysed by S-(hydroxymethyl)glutathione dehydrogenase / alcohol dehydrogenase: FTX54_001675.
- cis-3-Chloroacrylic acid <=> cis-3-Chloroallyl aldehyde. cis-3-Chloroallyl aldehyde + H2O <=> cis-3-Chloroacrylic acid + 2 H+ (R05238, EC 1.2.1.3). Catalysed by aldehyde dehydrogenase (NAD+): FTX54_005410.
- cis-3-Chloroallyl aldehyde <=> cis-3-Chloro-2-propene-1-ol. cis-3-Chloro-2-propene-1-ol + NAD+ <=> cis-3-Chloroallyl aldehyde + NADH + H+ (R05234, EC 1.1.1.1). Catalysed by S-(hydroxymethyl)glutathione dehydrogenase / alcohol dehydrogenase: FTX54_001675.
- Chloroacetic acid <=> Chloroacetaldehyde. Chloroacetaldehyde + NAD+ + H2O <=> Chloroacetic acid + NADH + H+ (R05286, EC 1.2.1.3). Catalysed by aldehyde dehydrogenase (NAD+): FTX54_005410.
- Chloroacetic acid <=> Glycolate. Chloroacetic acid + H2O <=> Glycolate + Hydrochloric acid (R05287, EC 3.8.1.2). Catalysed by 2-haloacid dehalogenase: FTX54_002955, FTX54_011280.
- 4-Chlorocatechol <=> 5-Chloro-2-hydroxymuconic semialdehyde. 4-Chlorocatechol + Oxygen <=> 5-Chloro-2-hydroxymuconic semialdehyde (R05406, EC 1.13.11.2). Catalysed by catechol 2,3-dioxygenase: FTX54_003330.
- L-Allothreonine <=> Glycine. L-Allothreonine <=> Glycine + Acetaldehyde (R06171, EC 4.1.2.48). Catalysed by threonine aldolase: ltaE.
- (R,R)-Tartaric acid <=> 2-Hydroxy-3-oxosuccinate. (R,R)-Tartaric acid + NAD+ <=> 2-Hydroxy-3-oxosuccinate + NADH + H+ (R06180, EC 1.1.1.93). Catalysed by tartrate dehydrogenase/decarboxylase / D-malate dehydrogenase: FTX54_015055.
- (R)-Lipoate <=> Lipoyl-AMP. ATP + (R)-Lipoate <=> Diphosphate + Lipoyl-AMP (R07770, EC 6.3.1.20). Catalysed by lipoate---protein ligase: FTX54_006785.
- scyllo-Inositol <=> 2,4,6/3,5-Pentahydroxycyclohexanone. scyllo-Inositol + NADP+ <=> 2,4,6/3,5-Pentahydroxycyclohexanone + NADPH + H+ (R09954, EC 1.1.1.-). Catalysed by scyllo-inositol 2-dehydrogenase (NADP+): FTX54_005730.
- Linamarin <=> Acetone cyanohydrin. Linamarin + H2O <=> Acetone cyanohydrin + beta-D-Glucose (R10040, EC 3.2.1.21). Catalysed by beta-glucosidase: FTX54_000945.
- (S)-2-Aminobutanoate <=> 2-Oxobutanoate. (S)-2-Aminobutanoate + 2-Oxoglutarate <=> 2-Oxobutanoate + L-Glutamate (R10991, EC 2.6.1.42). Catalysed by branched-chain amino acid aminotransferase: ilvE, FTX54_008580.
- (R)-Lipoate <=> Enzyme N6-(lipoyl)lysine. ATP + (R)-Lipoate + [Lipoyl-carrier protein]-L-lysine <=> Protein N6-(lipoyl)lysine + AMP + Diphosphate (R11143, EC 6.3.1.20). Catalysed by lipoate---protein ligase: FTX54_006785.
- Acyl-[acyl-carrier protein] <=> Acyl phosphate. Acyl-[acyl-carrier protein] + Orthophosphate <=> Acyl phosphate + Acyl-carrier protein (R12240, EC 2.3.1.274). Catalysed by phosphate acyltransferase: plsX (FTX54_009460).
- (R)-Lipoate <=> Lipoylprotein. ATP + (R)-Lipoate + Glycine cleavage system H <=> Lipoylprotein + AMP + Diphosphate (R12433, EC 6.3.1.20). Catalysed by lipoate---protein ligase: FTX54_006785.
- Dihydrolipoate <=> Dihydrolipoyl-AMP. ATP + Dihydrolipoate <=> Dihydrolipoyl-AMP + Diphosphate (R12434). Catalysed by lipoate---protein ligase: FTX54_006785.
- Daidzin <=> Daidzein. Daidzin + H2O <=> Daidzein + beta-D-Glucose (R13051, EC 3.2.1.21). Catalysed by beta-glucosidase: FTX54_000945.
- Acyl-[acyl-carrier protein] + Malonyl-[acyl-carrier protein] <=> 3-Oxoacyl-[acyl-carrier protein] + CO2 + Acyl-carrier protein (R02768, EC 2.3.1.179). Catalysed by 3-oxoacyl-[acyl-carrier-protein] synthase II: fabF.

## Other genes on the map
- atpB (FTX54_015480): F0F1 ATP synthase subunit A [K02108]
- atpF (FTX54_015470): F0F1 ATP synthase subunit B [K02109]
- atpE (FTX54_015475): F0F1 ATP synthase subunit C [K02110]
- atpA (FTX54_015460): F0F1 ATP synthase subunit alpha [K02111; EC 7.1.2.2, 7.2.2.1]
- atpD (FTX54_015450): F0F1 ATP synthase subunit beta [K02112; EC 7.1.2.2, 7.2.2.1]
- FTX54_015465: F0F1 ATP synthase subunit delta [K02113]
- FTX54_015445: F0F1 ATP synthase subunit epsilon [K02114]
- atpG (FTX54_015455): ATP synthase F1 subunit gamma [K02115]
- ctaD (FTX54_009875): cytochrome c oxidase subunit I [K02274; EC 7.1.1.9]
- coxB (FTX54_009880): cytochrome c oxidase subunit II [K02275; EC 7.1.1.9]
- FTX54_009870: cytochrome (ubi)quinol oxidase subunit III [K02276; EC 7.1.1.9]
- FTX54_009865: cytochrome C oxidase subunit IV family protein [K02277; EC 7.1.1.9]
- nagB (FTX54_003675): glucosamine-6-phosphate deaminase [K02564; EC 3.5.99.6]
- FTX54_012930: transglycosylase domain-containing protein [K03693]
- FTX54_013630: NAD(P)/FAD-dependent oxidoreductase [K03885; EC 1.6.5.9]
- FTX54_008075: ubiquinol-cytochrome c reductase iron-sulfur subunit [K03886; EC 7.1.1.8]
- FTX54_008080: cytochrome b6 [K03887; EC 7.1.1.8]
- FTX54_008085: c-type cytochrome [K03888; EC 7.1.1.8]
- FTX54_008205: PBP1A family penicillin-binding protein [K05366; EC 2.4.99.28, 3.4.16.4]
- FTX54_000060: D-alanyl-D-alanine carboxypeptidase family protein [K07258; EC 3.4.16.4]
- FTX54_014310: serine hydrolase [K07258; EC 3.4.16.4]
- FTX54_009775: penicillin-binding transpeptidase domain-containing protein [K08724]
- FTX54_001230: pyridoxal phosphate-dependent aminotransferase [K08969; EC 2.6.1.117]
- crtI (FTX54_013980): phytoene desaturase family protein [K10210; EC 1.14.99.44]
- FTX54_006520: PBP1A family penicillin-binding protein [K12555; EC 2.4.99.28, 3.4.16.4]
- FTX54_007205: penicillin-binding protein 2 [K21465]

Name of this pathway: Metabolic pathways - Alkalicoccus halolimnae
KEGG pathway ahal01100

## Modules complete in this genome
- Valine/isoleucine biosynthesis, pyruvate => valine / 2-oxobutanoate => isoleucine (M00019)
- Serine biosynthesis, glycerate-3P => serine (M00020)
- Cysteine biosynthesis, serine => cysteine (M00021)
- Shikimate pathway, phosphoenolpyruvate + erythrose-4P => chorismate (M00022)
- Riboflavin biosynthesis, plants and bacteria, GTP => riboflavin/FMN/FAD (M00125)
- C10-C20 isoprenoid biosynthesis, bacteria (M00364)
- Histidine biosynthesis, PRPP => histidine (M00026)
- Ornithine biosynthesis, glutamate => ornithine (M00028)
- De novo purine biosynthesis, PRPP + glutamine => IMP (M00048)
- Adenine ribonucleotide biosynthesis, IMP => ADP,ATP (M00049)
- Guanine ribonucleotide biosynthesis, IMP => GDP,GTP (M00050)
- Pyrimidine ribonucleotide biosynthesis, UMP => UDP/UTP,CDP/CTP (M00052)
- Ectoine biosynthesis, aspartate => ectoine (M00033)
- Deoxyribonucleotide biosynthesis, ADP/GDP/CDP/UDP => dATP/dGTP/dCTP/dUTP (M00053)
- beta-Oxidation, acyl-CoA synthesis (M00086)
- Polyamine biosynthesis, arginine => agmatine => putrescine => spermidine (M00133)
- C1-unit interconversion, prokaryotes (M00140)
- Citrate cycle, first carbon oxidation, oxaloacetate => 2-oxoglutarate (M00010)
- Citrate cycle, second carbon oxidation, 2-oxoglutarate => oxaloacetate (M00011)
- Glyoxylate cycle (M00012)
- Glycolysis, core module involving three-carbon compounds (M00002)
- Gluconeogenesis, oxaloacetate => fructose-6P (M00003)
- PRPP biosynthesis, ribose-5P => PRPP (M00005)
- Glycolysis (Embden-Meyerhof pathway), glucose => pyruvate (M00001)
- Pantothenate biosynthesis, valine/L-aspartate => pantothenate (M00119)
- Lysine biosynthesis, acetyl-DAP pathway, aspartate => lysine (M00525)
- Pentose phosphate pathway, non-oxidative phase, fructose-6P => ribose-5P (M00007)
- Citrate cycle (TCA cycle, Krebs cycle) (M00009)
- Proline biosynthesis, glutamate => proline (M00015)
- Methionine biosynthesis, aspartate => homoserine => methionine (M00017)
- Threonine biosynthesis, aspartate => homoserine => threonine (M00018)
- Coenzyme A biosynthesis, pantothenate => CoA (M00120)
- Cobalamin biosynthesis, cobyrinate a,c-diamide => cobalamin (M00122)
- C5 isoprenoid biosynthesis, non-mevalonate pathway (M00096)
- Assimilatory sulfate reduction, sulfate => H2S (M00176)
- Cytochrome bc1 complex respiratory unit (M00151)
- Cytochrome c oxidase, prokaryotes (M00155)
- UDP-Glc biosynthesis, Glc => UDP-Glc (M00549)
- Betaine biosynthesis, choline => betaine (M00555)
- Glycine cleavage system (M00621)
- Galactose degradation, Leloir pathway, galactose => alpha-D-glucose-1P (M00632)
- Assimilatory nitrate reduction, nitrate => ammonia (M00531)
- UDP-Gal biosynthesis, Gal => UDP-Gal (M00554)
- Isoleucine biosynthesis, threonine => 2-oxobutanoate => isoleucine (M00570)
- F-type ATPase, prokaryotes and chloroplasts (M00157)
- Phosphate acetyltransferase-acetate kinase pathway, acetyl-CoA => acetate (M00579)
- Leucine biosynthesis, 2-oxoisovalerate => 2-oxoisocaproate (M00432)
- Fatty acid biosynthesis, initiation (M00082)
- Fatty acid biosynthesis, elongation (M00083)
- CAM (Crassulacean acid metabolism), dark (M00168)
- Pyruvate oxidation, pyruvate => acetyl-CoA (M00307)
- Phosphatidylethanolamine (PE) biosynthesis, PA => PS => PE (M00093)
- Arginine biosynthesis, ornithine => arginine (M00844)
- Siroheme biosynthesis, glutamyl-tRNA => siroheme (M00846)
- Glycogen biosynthesis, glucose-1P => glycogen/starch (M00854)
- Lipoic acid biosynthesis, animals and bacteria, octanoyl-ACP => dihydrolipoyl-H => dihydrolipoyl-E2 (M00883)
- Molybdenum cofactor biosynthesis, GTP => molybdenum cofactor (M00880)
- Proline degradation, proline => glutamate (M00970)
- Proline metabolism (M00972)
- Heme biosynthesis, bacteria, glutamyl-tRNA => coproporphyrin III => heme (M00926)
- UDP-GlcNAc biosynthesis, prokaryotes, Fru-6P => UDP-GlcNAc (M00909)
- Pyridoxal phosphate biosynthesis, R5P + glyceraldehyde-3P + glutamine => pyridoxal-P (M00916)
- Thiamine salvage pathway, HMP/HET => TMP (M00899)
- UDP-MurNAc biosynthesis, Fru-6P => UDP-MurNAc (M00995)
- PreQ1 biosynthesis, GTP => 7-Aminomethyl-7-deazaguanine (M00988)
- UDP-GlcA/GalA biosynthesis, UDP-Glc => UDP-GlcA => UDP-GalA (M00999)
- UDP-ManNAcA biosynthesis, UDP-GlcNAc => UDP-ManNAcA (M01014)

## Related pathways
- Glycolysis / Gluconeogenesis; Citrate cycle (TCA cycle); Pentose phosphate pathway; Pentose and glucuronate interconversions; Fructose and mannose metabolism; Galactose metabolism; Ascorbate and aldarate metabolism; Fatty acid biosynthesis; Fatty acid degradation; Mycolic acid biosynthesis; Steroid biosynthesis; Ubiquinone and other terpenoid-quinone biosynthesis; Oxidative phosphorylation; Arginine biosynthesis; Purine metabolism; Pyrimidine metabolism; Alanine, aspartate and glutamate metabolism; Glycine, serine and threonine metabolism; Monobactam biosynthesis; Cysteine and methionine metabolism; Valine, leucine and isoleucine degradation; Valine, leucine and isoleucine biosynthesis; Lysine biosynthesis; Lysine degradation; Penicillin and cephalosporin biosynthesis; Arginine and proline metabolism; Carbapenem biosynthesis; Histidine metabolism; Tyrosine metabolism; Phenylalanine metabolism; Chlorocyclohexane and chlorobenzene degradation; Benzoate degradation; Tryptophan metabolism; Phenylalanine, tyrosine and tryptophan biosynthesis; Novobiocin biosynthesis; beta-Alanine metabolism; Taurine and hypotaurine metabolism; Selenocompound metabolism; Cyanoamino acid metabolism; D-Amino acid metabolism; Glutathione metabolism; Starch and sucrose metabolism; Amino sugar and nucleotide sugar metabolism; Streptomycin biosynthesis; O-Antigen nucleotide sugar biosynthesis; O-Antigen repeat unit biosynthesis; Exopolysaccharide biosynthesis; Peptidoglycan biosynthesis; Teichoic acid biosynthesis; Glycerolipid metabolism; Inositol phosphate metabolism; Glycerophospholipid metabolism; alpha-Linolenic acid metabolism; Sphingolipid metabolism; Pyruvate metabolism; Xylene degradation; Toluene degradation; Chloroalkane and chloroalkene degradation; Naphthalene degradation; Aminobenzoate degradation; Glyoxylate and dicarboxylate metabolism; Propanoate metabolism; Styrene degradation; Butanoate metabolism; C5-Branched dibasic acid metabolism; One carbon pool by folate; Methane metabolism; Carbon fixation by Calvin cycle; Other carbon fixation pathways; Thiamine metabolism; Riboflavin metabolism; Vitamin B6 metabolism; Nicotinate and nicotinamide metabolism; Pantothenate and CoA biosynthesis; Biotin metabolism; Lipoic acid metabolism; Folate biosynthesis; Porphyrin metabolism; Terpenoid backbone biosynthesis; Carotenoid biosynthesis; Pinene, camphor and geraniol degradation; Sesquiterpenoid and triterpenoid biosynthesis; Nitrogen metabolism; Sulfur metabolism; Degradation of flavonoids; Biosynthesis of various plant secondary metabolites
